Cardiolipin Biosynthesis CL(i-15:0/17:0/a-17:0/i-19:0) (SMP0691607)

Organism: Rattus norvegicus
Category: Metabolite Pathway / Metabolic
Propagated by homology from SMP0237711

Summary
Cardiolipin (CL) is an important component of the inner mitochondrial membrane where it constitutes about 20% of the total lipid composition. It is essential for the optimal function of numerous enzymes that are involved in mitochondrial energy metabolism (Wikipedia). Cardiolipin biosynthesis occurs mainly in the mitochondria, but there also exists an alternative synthesis route for CDP-diacylglycerol that takes place in the endoplasmic reticulum. This second route may supplement this pathway. All membrane-localized enzymes are coloured dark green in the image. First, dihydroxyacetone phosphate (or glycerone phosphate) from glycolysis is used by the cytosolic enzyme glycerol-3-phosphate dehydrogenase [NAD(+)] to synthesize sn-glycerol 3-phosphate. Second, the mitochondrial outer membrane enzyme glycerol-3-phosphate acyltransferase esterifies an acyl-group to the sn-1 position of sn-glycerol 3-phosphate to form 1-acyl-sn-glycerol 3-phosphate (lysophosphatidic acid or LPA). Third, the enzyme 1-acyl-sn-glycerol-3-phosphate acyltransferase converts LPA into phosphatidic acid (PA or 1,2-diacyl-sn-glycerol 3-phosphate) by esterifying an acyl-group to the sn-2 position of the glycerol backbone. PA is then transferred to the inner mitochondrial membrane to continue cardiolipin synthesis. Fourth, magnesium-dependent phosphatidate cytidylyltransferase catalyzes the conversion of PA into CDP-diacylglycerol. Fifth, CDP-diacylglycerol--glycerol-3-phosphate 3-phosphatidyltransferase synthesizes phosphatidylglycerophosphate (PGP). Sixth, phosphatidylglycerophosphatase and protein-tyrosine phosphatase dephosphorylates PGP to form phosphatidylglycerol (PG). Last, cardiolipin synthase catalyzes the synthesis of cardiolipin by transferring a phosphatidyl group from a second CDP-diacylglycerol to PG. It requires a divalent metal cation cofactor.

References
PMID 15057822, PMID 22673903, PMID 15489334, PMID 15632090